Cardiolipin Biosynthesis CL(18:1(11Z)/18:1(11Z)/18:2(9Z,12Z)/18:1(9Z)) (SMP0028560, PW029437)

Organism: Homo sapiens
Category: Metabolite Pathway / Metabolic

Description
Cardiolipin (CL) is an important component of the inner mitochondrial membrane where it constitutes about 20% of the total lipid composition. It is essential for the optimal function of numerous enzymes that are involved in mitochondrial energy metabolism. (Wikipedia) Cardiolipin biosynthesis occurs mainly in the mitochondria, but there also exists an alternative synthesis route for CDP-diacylglycerol that takes place in the endoplasmic reticulum. This second route may supplement this pathway. All membrane-localized enzymes are coloured dark green in the image. First, dihydroxyacetone phosphate (or glycerone phosphate) from glycolysis is used by the cytosolic enzyme glycerol-3-phosphate dehydrogenase [NAD(+)] to synthesize sn-glycerol 3-phosphate. Second, the mitochondrial outer membrane enzyme glycerol-3-phosphate acyltransferase esterifies an acyl-group to the sn-1 position of sn-glycerol 3-phosphate to form 1-acyl-sn-glycerol 3-phosphate (lysophosphatidic acid or LPA). Third, the enzyme 1-acyl-sn-glycerol-3-phosphate acyltransferase converts LPA into phosphatidic acid (PA or 1,2-diacyl-sn-glycerol 3-phosphate) by esterifying an acyl-group to the sn-2 position of the glycerol backbone. PA is then transferred to the inner mitochondrial membrane to continue cardiolipin synthesis. Fourth, magnesium-dependent phosphatidate cytidylyltransferase catalyzes the conversion of PA into CDP-diacylglycerol. Fifth, CDP-diacylglycerol--glycerol-3-phosphate 3-phosphatidyltransferase synthesizes phosphatidylglycerophosphate (PGP). Sixth, phosphatidylglycerophosphatase and protein-tyrosine phosphatase dephosphorylates PGP to form phosphatidylglycerol (PG). Last, cardiolipin synthase catalyzes the synthesis of cardiolipin by transferring a phosphatidyl group from a second CDP-diacylglycerol to PG. It requires a divalent metal cation cofactor.

Steps
1. NADH + Dihydroxyacetone phosphate + Hydrogen Ion => NAD + Glycerol 3-phosphate; enzyme: Glycerol-3-phosphate dehydrogenase [NAD(+)], cytoplasmic (GPD1)
2. Glycerol 3-phosphate + cis-Vaccenoyl-CoA => Coenzyme A + LPA(18:1(11Z)/0:0); enzyme: Glycerol-3-phosphate acyltransferase 1, mitochondrial (GPAM)
3. LPA(18:1(11Z)/0:0) + cis-Vaccenoyl-CoA => Coenzyme A + PA(18:1(11Z)/18:1(11Z)); enzyme: 1-acyl-sn-glycerol-3-phosphate acyltransferase epsilon (AGPAT5)
4. Cytidine triphosphate + PA(18:1(11Z)/18:1(11Z)) => Pyrophosphate + CDP-DG(18:1(11Z)/18:1(11Z)); enzyme: Phosphatidate cytidylyltransferase 2 (CDS2); EC 2.7.7.41
5. CDP-DG(18:1(11Z)/18:1(11Z)) + Glycerol 3-phosphate => Cytidine monophosphate + PGP(18:1(11Z)/18:1(11Z)); enzyme: CDP-diacylglycerol--glycerol-3-phosphate 3-phosphatidyltransferase, mitochondrial (PGS1); EC 2.7.8.5
6. Water + PGP(18:1(11Z)/18:1(11Z)) => Phosphate + PG(18:1(11Z)/18:1(11Z)); enzyme: Phosphatidylglycerophosphatase and protein-tyrosine phosphatase 1 (PTPMT1)
7. CDP-DG(18:2(9Z,12Z)/18:1(9Z)) + PG(18:1(11Z)/18:1(11Z)) => Cytidine monophosphate + CL(18:1(11Z)/18:1(11Z)/18:2(9Z,12Z)/18:1(9Z)); enzyme: Cardiolipin synthase (CRLS1)

Linked pathways
Glycolysis via Dihydroxyacetone phosphate

Proteins
Phosphatidate cytidylyltransferase 2 (CDS2, O95674); Cardiolipin synthase (CRLS1, Q9UJA2); CDP-diacylglycerol--glycerol-3-phosphate 3-phosphatidyltransferase, mitochondrial (PGS1, Q32NB8); Glycerol-3-phosphate acyltransferase 1, mitochondrial (GPAM, Q9HCL2); Glycerol-3-phosphate dehydrogenase [NAD(+)], cytoplasmic (GPD1, P21695); Phosphatidylglycerophosphatase and protein-tyrosine phosphatase 1 (PTPMT1, Q8WUK0); 1-acyl-sn-glycerol-3-phosphate acyltransferase epsilon (AGPAT5, Q9NUQ2)

Metabolites
CDP-DG(18:1(11Z)/18:1(11Z)); CDP-DG(18:2(9Z,12Z)/18:1(9Z)); CL(18:1(11Z)/18:1(11Z)/18:2(9Z,12Z)/18:1(9Z)); Coenzyme A; Cytidine monophosphate; Cytidine triphosphate; Dihydroxyacetone phosphate; Glycerol 3-phosphate; Hydrogen Ion; LPA(18:1(11Z)/0:0); NAD; NADH; PA(18:1(11Z)/18:1(11Z)); PG(18:1(11Z)/18:1(11Z)); PGP(18:1(11Z)/18:1(11Z)); Phosphate; Pyrophosphate; Water; cis-Vaccenoyl-CoA

References
PMID 16678169, PMID 21173190, PMID 22409430, PMID 18238778, PMID 16460752, PMID 24549054, PMID 7772607, PMID 14702039, PMID 17974005